# Metabolic pathways - Halotalea alkalilenta (part 7 of 9)
KEGG pathway haa01100
Organism: Halotalea alkalilenta (Prokaryotes > Bacteria > other Gammaproteobacteria > Halotalea)
Genes are placed on KEGG's reference pathway by orthology. The organism may not use every step.
Only part of this genome's gene assignments is listed here.

Further reactions:
3-Methyl-2-oxobutanoic acid <=> L-Valine. L-Valine + Pyruvate <=> 3-Methyl-2-oxobutanoic acid + L-Alanine (R01215, EC 2.6.1.66). Catalysed by alanine-synthesizing transaminase: A5892_15275.
D-Fructose <=> D-Fructose 6-phosphate. ATP + D-Fructose <=> ADP + D-Fructose 6-phosphate (R00760, EC 2.7.1.4). Catalysed by fructokinase: A5892_05945.
D-Fructose 1-phosphate <=> Glycerone phosphate. D-Fructose 1-phosphate <=> Glycerone phosphate + D-Glyceraldehyde (R02568, EC 4.1.2.13). Catalysed by fructose-bisphosphate aldolase, class II: A5892_00775; fructose-bisphosphate aldolase, class I: A5892_04915.
D-Fructose <=> D-Fructose 1-phosphate. Protein N(pi)-phospho-L-histidine + D-Fructose <=> Protein histidine + D-Fructose 1-phosphate (R03232, EC 2.7.1.202). Catalysed by fructose PTS system EIIBC or EIIC component: A5892_06205.
alpha-D-Glucose <=> beta-D-Glucose (R01602, EC 5.1.3.3). Catalysed by aldose 1-epimerase: A5892_01035.
beta-D-Glucose <=> beta-D-Glucose 6-phosphate. ATP + beta-D-Glucose <=> ADP + beta-D-Glucose 6-phosphate (R01600, EC 2.7.1.2). Catalysed by glucokinase: A5892_05935.
CTP <=> CMP. CTP + H2O <=> CMP + Diphosphate (R00515, EC 3.6.1.9). Catalysed by nucleoside triphosphate diphosphatase: A5892_11375.
CMP <=> Cytosine. CMP + H2O <=> Cytosine + D-Ribose 5-phosphate (R00510, EC 3.2.2.10). Catalysed by pyrimidine/purine-5'-nucleotide nucleosidase: A5892_11585.
CMP <=> Cytidine. CMP + H2O <=> Cytidine + Orthophosphate (R00511, EC 3.1.3.5). Catalysed by 5'-nucleotidase: A5892_01225; 5'-nucleotidase: A5892_01700; 5'/3'-nucleotidase: A5892_02480, A5892_17005; 5'-nucleotidase / UDP-sugar diphosphatase: ushA.
Cytidine <=> Uridine. Cytidine + H2O <=> Uridine + Ammonia (R01878, EC 3.5.4.5). Catalysed by cytidine deaminase: A5892_09650.
Uracil <=> Cytosine. Cytosine + H2O <=> Uracil + Ammonia (R00974, EC 3.5.4.1). Catalysed by cytosine/creatinine deaminase: A5892_06365, A5892_19350; cytosine/creatinine deaminase: A5892_10015.
Cytidine <=> Cytosine. Cytidine + Orthophosphate <=> Cytosine + alpha-D-Ribose 1-phosphate (R02296, EC 2.4.2.2). Catalysed by pyrimidine-nucleoside phosphorylase: deoA; purine/pyrimidine-nucleoside phosphorylase: A5892_05040.
CDP <=> CMP. ATP + CMP <=> ADP + CDP (R00512, EC 2.7.4.25). Catalysed by CMP/dCMP kinase: A5892_08880.
dCTP <=> dUTP. dCTP + H2O <=> dUTP + Ammonia (R02325, EC 3.5.4.13). Catalysed by dCTP deaminase: dcd (A5892_09270).
dUDP <=> dUMP. ATP + dUMP <=> ADP + dUDP (R02098, EC 2.7.4.9). Catalysed by dTMP kinase: A5892_11210.
L-Serine <=> Dehydroalanine. L-Serine <=> Dehydroalanine + H2O (R00590, EC 4.3.1.17). Catalysed by L-serine dehydratase: A5892_14530.
L-Serine <=> 5,10-Methylenetetrahydromethanopterin. L-Serine + 5,6,7,8-Tetrahydromethanopterin <=> 5,10-Methylenetetrahydromethanopterin + Glycine + H2O (R09099, EC 2.1.2.1). Catalysed by glycine hydroxymethyltransferase: glyA.
D-Glycerate <=> 2-Hydroxy-3-oxopropanoate. D-Glycerate + NAD+ <=> 2-Hydroxy-3-oxopropanoate + NADH + H+ (R01745, EC 1.1.1.60). Catalysed by 2-hydroxy-3-oxopropionate reductase: A5892_15485.
D-Glycerate <=> 2-Hydroxy-3-oxopropanoate. D-Glycerate + NADP+ <=> 2-Hydroxy-3-oxopropanoate + NADPH + H+ (R01747, EC 1.1.1.60). Catalysed by 2-hydroxy-3-oxopropionate reductase: A5892_15485.
N-Acetyl-D-glucosamine <=> N-Acetyl-alpha-D-glucosamine 1-phosphate. N-Acetyl-D-glucosamine + ATP <=> N-Acetyl-alpha-D-glucosamine 1-phosphate + ADP (R08968, EC 2.7.1.162, 2.7.1.-). Catalysed by N-acetylmuramate 1-kinase: A5892_14605.
Chitobiose <=> N-Acetyl-D-glucosamine. Chitobiose + H2O <=> 2 N-Acetyl-D-glucosamine (R00022, EC 3.2.1.52). Catalysed by beta-N-acetylhexosaminidase: A5892_11055.
Uroporphyrinogen I <=> Coproporphyrinogen I. Uroporphyrinogen I <=> Coproporphyrinogen I + 4 CO2 (R04972, EC 4.1.1.37). Catalysed by uroporphyrinogen decarboxylase: hemE.
Protoporphyrin <=> Magnesium protoporphyrin. ATP + Protoporphyrin + Magnesium cation + H2O <=> ADP + Orthophosphate + Magnesium protoporphyrin + 2 H+ (R03877, EC 6.6.1.1). Catalysed by magnesium chelatase subunit D: A5892_11675.
Heme <=> Heme O. Heme + H2O + trans,trans-Farnesyl diphosphate <=> Heme O + Diphosphate (R07411, EC 2.5.1.141). Catalysed by heme o synthase: A5892_19595.
Hydroxyproline <=> L-1-Pyrroline-3-hydroxy-5-carboxylate. Hydroxyproline + NAD+ <=> L-1-Pyrroline-3-hydroxy-5-carboxylate + NADH + H+ (R03291, EC 1.5.1.2). Catalysed by pyrroline-5-carboxylate reductase: A5892_00040.
Hydroxyproline <=> L-1-Pyrroline-3-hydroxy-5-carboxylate. Hydroxyproline + NADP+ <=> L-1-Pyrroline-3-hydroxy-5-carboxylate + NADPH + H+ (R03293, EC 1.5.1.2). Catalysed by pyrroline-5-carboxylate reductase: A5892_00040.
alpha-D-Ribose 1-phosphate <=> D-Ribose 5-phosphate (R01057, EC 5.4.2.2, 5.4.2.7). Catalysed by phosphoglucomutase: A5892_08490; phosphopentomutase: A5892_09640; phosphomannomutase / phosphoglucomutase: A5892_13730.
UMP <=> UTP. UTP + H2O <=> UMP + Diphosphate (R00662, EC 3.6.1.9). Catalysed by nucleoside triphosphate diphosphatase: A5892_11375.
UMP <=> Uridine. UMP + H2O <=> Uridine + Orthophosphate (R00963, EC 3.1.3.5). Catalysed by 5'-nucleotidase: A5892_01225; 5'-nucleotidase: A5892_01700; 5'/3'-nucleotidase: A5892_02480, A5892_17005; 5'-nucleotidase / UDP-sugar diphosphatase: ushA.
UMP <=> Uracil. UMP + Diphosphate <=> Uracil + 5-Phospho-alpha-D-ribose 1-diphosphate (R00966, EC 2.4.2.9). Catalysed by uracil phosphoribosyltransferase: upp (A5892_09390).
UMP <=> Uracil. UMP + H2O <=> Uracil + D-Ribose 5-phosphate (R12955, EC 3.2.2.10). Catalysed by pyrimidine/purine-5'-nucleotide nucleosidase: A5892_11585.
Riboflavin <=> FMN. FMN + H2O <=> Riboflavin + Orthophosphate (R00548, EC 3.1.3.102). Catalysed by FMN hydrolase / 5-amino-6-(5-phospho-D-ribitylamino)uracil phosphatase: A5892_04155.
Thiamin diphosphate <=> Thiamin monophosphate. Thiamin diphosphate + H2O <=> Thiamin monophosphate + Orthophosphate (R00615, EC 3.6.1.-). Catalysed by ribosome biogenesis GTPase / thiamine phosphate phosphatase: A5892_07780.
Thiamin diphosphate <=> Thiamin triphosphate. Thiamin diphosphate + ADP <=> Thiamin triphosphate + AMP (R11319, EC 2.7.4.3). Catalysed by adenylate kinase: A5892_16055.
Inositol 1-phosphate <=> myo-Inositol. Inositol 1-phosphate + H2O <=> myo-Inositol + Orthophosphate (R01185, EC 3.1.3.25). Catalysed by myo-inositol-1(or 4)-monophosphatase: A5892_12905, A5892_17315.
Menaquinone <=> Menaquinol. Menaquinone + H+ + NADH <=> Menaquinol + NAD+ (R02964, EC 1.6.5.2). Catalysed by NAD(P)H dehydrogenase (quinone): A5892_12375; NAD(P)H dehydrogenase (quinone): A5892_01015, A5892_12145.
2-Polyprenyl-6-methoxy-1,4-benzoquinone <=> 2-Polyprenyl-3-methyl-6-methoxy-1,4-benzoquinone. 2-Polyprenyl-6-methoxy-1,4-benzoquinone + S-Adenosyl-L-methionine <=> 2-Polyprenyl-3-methyl-6-methoxy-1,4-benzoquinone + S-Adenosyl-L-homocysteine (R08774). Catalysed by demethylmenaquinone methyltransferase / 2-methoxy-6-polyprenyl-1,4-benzoquinol methylase: ubiE.
2-Polyprenyl-3-methyl-6-methoxy-1,4-benzoquinone <=> 2-Polyprenyl-3-methyl-5-hydroxy-6-methoxy-1,4-benzoquinone. 2-Polyprenyl-3-methyl-6-methoxy-1,4-benzoquinone + Reduced acceptor + Oxygen <=> 2-Polyprenyl-3-methyl-5-hydroxy-6-methoxy-1,4-benzoquinone + Acceptor + H2O (R08775, EC 1.14.13.-). Catalysed by 3-demethoxyubiquinol 3-hydroxylase: A5892_14655.
Links Ubiquinol and Ubiquinone. 2 Ubiquinol + Oxygen + 4 H+ <=> 2 Ubiquinone + 2 H2O + 4 H+ (R11325, EC 7.1.1.7). Catalysed by cytochrome bd ubiquinol oxidase subunit I: A5892_15450, A5892_19590; cytochrome bd ubiquinol oxidase subunit II: A5892_15445, A5892_19585.
Links Ubiquinol and Ubiquinone. 2 Ubiquinol + Oxygen + 8 H+ <=> 2 Ubiquinone + 2 H2O + 8 H+ (R11335, EC 7.1.1.3). Catalysed by cytochrome o ubiquinol oxidase subunit II: A5892_19615; cytochrome o ubiquinol oxidase subunit I: A5892_19610.
meso-2,6-Diaminoheptanedioate <=> UDP-N-acetylmuramoyl-L-alanyl-gamma-D-glutamyl-meso-2,6-diaminopimelate. ATP + UDP-N-acetylmuramoyl-L-alanyl-D-glutamate + meso-2,6-Diaminoheptanedioate <=> ADP + Orthophosphate + UDP-N-acetylmuramoyl-L-alanyl-gamma-D-glutamyl-meso-2,6-diaminopimelate (R02788, EC 6.3.2.13). Catalysed by UDP-N-acetylmuramoyl-L-alanyl-D-glutamate--2,6-diaminopimelate ligase: A5892_08730.
UDP-N-acetylmuramoyl-L-alanyl-gamma-D-glutamyl-meso-2,6-diaminopimelate <=> UDP-N-acetylmuramoyl-L-alanyl-D-glutamyl-6-carboxy-L-lysyl-D-alanyl-D-alanine. ATP + UDP-N-acetylmuramoyl-L-alanyl-gamma-D-glutamyl-meso-2,6-diaminopimelate + D-Alanyl-D-alanine <=> ADP + Orthophosphate + UDP-N-acetylmuramoyl-L-alanyl-D-glutamyl-6-carboxy-L-lysyl-D-alanyl-D-alanine (R04617, EC 6.3.2.10). Catalysed by UDP-N-acetylmuramoyl-tripeptide--D-alanyl-D-alanine ligase: A5892_08735.
UDP-N-acetylmuramoyl-L-alanyl-D-glutamyl-6-carboxy-L-lysyl-D-alanyl-D-alanine <=> Undecaprenyl-diphospho-N-acetylmuramoyl-L-alanyl-D-glutamyl-meso-2,6-diaminopimeloyl-D-alanyl-D-alanine. UDP-N-acetylmuramoyl-L-alanyl-D-glutamyl-6-carboxy-L-lysyl-D-alanyl-D-alanine + di-trans,poly-cis-Undecaprenyl phosphate <=> UMP + Undecaprenyl-diphospho-N-acetylmuramoyl-L-alanyl-D-glutamyl-meso-2,6-diaminopimeloyl-D-alanyl-D-alanine (R05630, EC 2.7.8.13). Catalysed by phospho-N-acetylmuramoyl-pentapeptide-transferase: A5892_08740.
Undecaprenyl-diphospho-N-acetylmuramoyl-L-alanyl-D-glutamyl-meso-2,6-diaminopimeloyl-D-alanyl-D-alanine <=> Undecaprenyl-diphospho-N-acetylmuramoyl-(N-acetylglucosamine)-L-alanyl-D-glutamyl-meso-2,6-diaminopimeloyl-D-alanyl-D-alanine. Undecaprenyl-diphospho-N-acetylmuramoyl-L-alanyl-D-glutamyl-meso-2,6-diaminopimeloyl-D-alanyl-D-alanine + UDP-N-acetyl-alpha-D-glucosamine <=> Undecaprenyl-diphospho-N-acetylmuramoyl-(N-acetylglucosamine)-L-alanyl-D-glutamyl-meso-2,6-diaminopimeloyl-D-alanyl-D-alanine + UDP (R05032, EC 2.4.1.227). Catalysed by UDP-N-acetylglucosamine--N-acetylmuramyl-(pentapeptide) pyrophosphoryl-undecaprenol N-acetylglucosamine transferase: murG (A5892_08755).
UDP-glucose <=> D-Glucose 1-phosphate. UDP-glucose + H2O <=> UMP + D-Glucose 1-phosphate (R00287, EC 3.6.1.9). Catalysed by nucleoside triphosphate diphosphatase: A5892_11375.
Sucrose <=> D-Glucose + D-Fructose. Sucrose + H2O <=> D-Fructose + D-Glucose (R00801, EC 3.2.1.20). Catalysed by alpha-glucosidase: A5892_00840, A5892_00900.
Sucrose <=> D-Glucose 1-phosphate. Sucrose + Orthophosphate <=> D-Fructose + D-Glucose 1-phosphate (R00803, EC 2.4.1.7). Catalysed by sucrose phosphorylase: A5892_16830.
alpha,alpha-Trehalose <=> D-Glucose. alpha,alpha-Trehalose + H2O <=> 2 D-Glucose (R00010, EC 3.2.1.28). Catalysed by alpha,alpha-trehalase: treA (A5892_19085).
UDP-glucose <=> alpha,alpha'-Trehalose 6-phosphate. UDP-glucose + alpha-D-Glucose 6-phosphate <=> UDP + alpha,alpha'-Trehalose 6-phosphate (R02737, EC 2.4.1.15). Catalysed by trehalose 6-phosphate synthase: A5892_12835.
alpha,alpha'-Trehalose 6-phosphate <=> alpha,alpha-Trehalose. alpha,alpha'-Trehalose 6-phosphate + H2O <=> alpha,alpha-Trehalose + Orthophosphate (R02778, EC 3.1.3.12). Catalysed by trehalose 6-phosphate phosphatase: A5892_12830.
UDP-glucose <=> Cellulose. UDP-glucose + Cellulose <=> UDP + Cellulose (R02889, EC 2.4.1.12). Catalysed by cellulose synthase (UDP-forming): A5892_17780.
Cellobiose <=> D-Glucose. Cellobiose + H2O <=> 2 D-Glucose (R00306, EC 3.2.1.21). Catalysed by beta-glucosidase: A5892_04460, A5892_16415, A5892_18580.
Cellodextrin <=> Cellobiose. Cellodextrin + (n-2) H2O <=> (n-2) D-Glucose + Cellobiose (R02887, EC 3.2.1.21). Catalysed by beta-glucosidase: A5892_04460, A5892_16415, A5892_18580.
beta-D-Glucoside <=> D-Glucose. beta-D-Glucoside + H2O <=> D-Glucose + ROH (R03527, EC 3.2.1.21). Catalysed by beta-glucosidase: A5892_04460, A5892_16415, A5892_18580.
D-Glucuronolactone <=> D-Glucarate. D-Glucuronolactone + NAD+ + 2 H2O <=> D-Glucarate + NADH + H+ (R02957, EC 1.2.1.3). Catalysed by aldehyde dehydrogenase (NAD+): A5892_01990, A5892_04860, A5892_18290.
D-Glucarate <=> 5-Dehydro-4-deoxy-D-glucarate. D-Glucarate <=> 5-Dehydro-4-deoxy-D-glucarate + H2O (R02752, EC 4.2.1.40). Catalysed by glucarate dehydratase: gudD (A5892_03115).
5-Dehydro-4-deoxy-D-glucarate <=> 2,5-Dioxopentanoate. 5-Dehydro-4-deoxy-D-glucarate <=> 2,5-Dioxopentanoate + H2O + CO2 (R02279, EC 4.2.1.41). Catalysed by 5-dehydro-4-deoxyglucarate dehydratase: A5892_03110.
D-Glucarate <=> 2-Dehydro-3-deoxy-D-glucarate. D-Glucarate <=> 2-Dehydro-3-deoxy-D-glucarate + H2O (R08056, EC 4.2.1.40). Catalysed by glucarate dehydratase: gudD.
3-Dehydro-L-gulonate <=> (4R,5S)-4,5,6-Trihydroxy-2,3-dioxohexanoate. 3-Dehydro-L-gulonate + NAD+ <=> (4R,5S)-4,5,6-Trihydroxy-2,3-dioxohexanoate + NADH + H+ (R02637, EC 1.1.1.130). Catalysed by 3-dehydro-L-gulonate 2-dehydrogenase: A5892_03140.
3-Dehydro-L-gulonate <=> (4R,5S)-4,5,6-Trihydroxy-2,3-dioxohexanoate. 3-Dehydro-L-gulonate + NADP+ <=> (4R,5S)-4,5,6-Trihydroxy-2,3-dioxohexanoate + NADPH + H+ (R02639, EC 1.1.1.130). Catalysed by 3-dehydro-L-gulonate 2-dehydrogenase: A5892_03140.
O-Succinyl-L-homoserine <=> L-Homocysteine. O-Succinyl-L-homoserine + Hydrogen sulfide <=> L-Homocysteine + Succinate (R01288, EC 2.5.1.-). Catalysed by O-succinylhomoserine sulfhydrylase: A5892_10285.
Indole-3-acetaldehyde <=> Indole-3-acetate. Indole-3-acetaldehyde + NAD+ + H2O <=> Indole-3-acetate + NADH + H+ (R02678, EC 1.2.1.3). Catalysed by aldehyde dehydrogenase (NAD+): A5892_01990, A5892_04860, A5892_18290.
(Indol-3-yl)acetamide <=> Indole-3-acetate. (Indol-3-yl)acetamide + H2O <=> Indole-3-acetate + Ammonia (R03096, EC 3.5.1.4). Catalysed by amidase: A5892_00335, A5892_01675, A5892_02580, A5892_07580, A5892_11505, A5892_12065, amiE.
(Indol-3-yl)acetamide <=> 3-Indoleacetonitrile. (Indol-3-yl)acetamide <=> 3-Indoleacetonitrile + H2O (R04020, EC 4.2.1.84). Catalysed by nitrile hydratase subunit alpha: A5892_00330; nitrile hydratase subunit beta: A5892_00325.
3-Indoleacetonitrile <=> Indole-3-acetate. 3-Indoleacetonitrile + 2 H2O <=> Indole-3-acetate + Ammonia (R03093, EC 3.5.5.1). Catalysed by nitrilase: A5892_07225, A5892_16435.
3-Hydroxyanthranilate <=> Cinnavalininate. 2 3-Hydroxyanthranilate + 4 Oxygen <=> Cinnavalininate + 2 Superoxide + 2 Hydrogen peroxide + 2 H+ (R02670, EC 1.11.1.6). Catalysed by catalase: katE (A5892_13920), A5892_13930.
Nicotinate D-ribonucleotide <=> Nicotinate. Nicotinate D-ribonucleotide + Diphosphate + ADP + Orthophosphate <=> Nicotinate + 5-Phospho-alpha-D-ribose 1-diphosphate + ATP + H2O + H+ (R01724, EC 6.3.4.21). Catalysed by nicotinate phosphoribosyltransferase: A5892_17590.
Nicotinate <=> Nicotinamide. Nicotinamide + H2O <=> Nicotinate + Ammonia (R01268, EC 3.5.1.19). Catalysed by nicotinamidase/pyrazinamidase: A5892_17600.
Nicotinate D-ribonucleotide <=> Deamino-NAD+. Deamino-NAD+ + H2O <=> AMP + Nicotinate D-ribonucleotide (R03004, EC 3.6.1.22, 3.6.1.9). Catalysed by NAD+ diphosphatase: A5892_11930; nucleoside triphosphate diphosphatase: A5892_11375.
Nicotinate D-ribonucleotide <=> Nicotinate D-ribonucleoside. Nicotinate D-ribonucleotide + H2O <=> Nicotinate D-ribonucleoside + Orthophosphate (R03346, EC 3.1.3.5). Catalysed by 5'-nucleotidase: A5892_01225; 5'-nucleotidase: A5892_01700; 5'/3'-nucleotidase: A5892_02480, A5892_17005; 5'-nucleotidase / UDP-sugar diphosphatase: ushA.
Nicotinate D-ribonucleoside <=> Nicotinate. Nicotinate D-ribonucleoside + Orthophosphate <=> Nicotinate + alpha-D-Ribose 1-phosphate + H+ (R02295, EC 2.4.2.1). Catalysed by purine-nucleoside phosphorylase: deoD.
NAD+ <=> NADP+. ATP + NAD+ <=> ADP + NADP+ (R00104, EC 2.7.1.23). Catalysed by NAD+ kinase: ppnK (A5892_13085).
NAD+ <=> NADP+. NADPH + NAD+ <=> NADP+ + NADH (R00112, EC 1.6.1.1). Catalysed by NAD(P) transhydrogenase: A5892_11085.
NAD+ <=> Nicotinamide. NAD+ + Histone N6-acetyl-L-lysine + H2O <=> Nicotinamide + Histone-L-lysine + O-Acetyl-ADP-ribose + H+ (R10633, EC 2.3.1.286). Catalysed by NAD-dependent protein deacetylase/lipoamidase: A5892_17635.
NAD+ <=> Nicotinamide. NAD+ + Protein N6-acetyl-L-lysine + H2O <=> Nicotinamide + Protein lysine + O-Acetyl-ADP-ribose + H+ (R10634, EC 2.3.1.286). Catalysed by NAD-dependent protein deacetylase/lipoamidase: A5892_17635.
NAD+ <=> NADP+. NADPH + NAD+ + H+ <=> NADP+ + NADH + H+ (R13176, EC 7.1.1.1). Catalysed by proton-translocating NAD(P)+ transhydrogenase subunit alpha: A5892_11955, A5892_11960, A5892_15535, A5892_15540; proton-translocating NAD(P)+ transhydrogenase subunit beta: A5892_11965, A5892_15530.
dGDP <=> dGTP. dGTP + Pyruvate <=> dGDP + Phosphoenolpyruvate (R01858, EC 2.7.1.40). Catalysed by pyruvate kinase: A5892_10790.
dGDP <=> dGMP. ATP + dGMP <=> ADP + dGDP (R02090, EC 2.7.4.8). Catalysed by guanylate kinase: gmk.
dCDP <=> dCMP. ATP + dCMP <=> ADP + dCDP (R01665, EC 2.7.4.25). Catalysed by CMP/dCMP kinase: A5892_08880.
2-(alpha-D-Mannosyl)-3-phosphoglycerate <=> 2-O-(alpha-D-Mannosyl)-D-glycerate. 2-(alpha-D-Mannosyl)-3-phosphoglycerate + H2O <=> 2-O-(alpha-D-Mannosyl)-D-glycerate + Orthophosphate (R05790, EC 3.1.3.70). Catalysed by mannosyl-3-phosphoglycerate phosphatase: A5892_16840.
L-Alanine <=> Pyruvate. L-Alanine + NAD+ + H2O <=> Pyruvate + Ammonia + NADH + H+ (R00396, EC 1.4.1.1). Catalysed by alanine dehydrogenase: A5892_18675.
L-Alanine <=> D-Alanine (R00401, EC 5.1.1.1). Catalysed by alanine racemase: alr (A5892_16975).
2,3-Dihydroxytoluene <=> 2-Hydroxy-6-keto-2,4-heptadienoate. 2,3-Dihydroxytoluene + Oxygen <=> 2-Hydroxy-6-keto-2,4-heptadienoate (R04089, EC 1.13.11.2). Catalysed by catechol 2,3-dioxygenase: A5892_07280.
Formate <=> CO2. Formate + NAD+ <=> H+ + CO2 + NADH (R00519, EC 1.17.1.9). Catalysed by formate dehydrogenase major subunit: A5892_09810, A5892_09815.
4-Guanidinobutanamide <=> 4-Guanidinobutanoate. 4-Guanidinobutanamide + H2O <=> 4-Guanidinobutanoate + Ammonia (R03180, EC 3.5.1.4). Catalysed by amidase: A5892_00335, A5892_01675, A5892_02580, A5892_07580, A5892_11505, A5892_12065, amiE.
4-Guanidinobutanoate <=> 4-Aminobutanoate. 4-Guanidinobutanoate + H2O <=> 4-Aminobutanoate + Urea (R01990, EC 3.5.3.7). Catalysed by guanidinobutyrase: A5892_02265.
L-Arginine <=> Octopine. Octopine + H2O + Acceptor <=> L-Arginine + Pyruvate + Reduced acceptor (R12707). Catalysed by octopine oxidase subunit B: A5892_07850, A5892_07885.
Indole <=> L-Tryptophan. L-Serine + Indole <=> L-Tryptophan + H2O (R00674, EC 4.2.1.20). Catalysed by tryptophan synthase alpha chain: trpA; tryptophan synthase beta chain: A5892_18375.
3-Dehydroshikimate <=> Shikimate. Shikimate + PQQ <=> 3-Dehydroshikimate + PQQH2 (R02415, EC 1.1.5.8). Catalysed by quinate dehydrogenase (quinone): A5892_00305, A5892_13310, A5892_16365.
Pyridoxal phosphate <=> Pyridoxamine phosphate. Pyridoxamine phosphate + H2O + Oxygen <=> Pyridoxal phosphate + Ammonia + Hydrogen peroxide (R00277, EC 1.4.3.5). Catalysed by pyridoxamine 5'-phosphate oxidase: A5892_12150.
Pyridoxamine phosphate <=> Pyridoxamine. ATP + Pyridoxamine <=> ADP + Pyridoxamine phosphate (R02493, EC 2.7.1.35). Catalysed by pyridoxine kinase: A5892_17900.
D-Gluconic acid <=> D-Glucono-1,5-lactone. D-Glucono-1,5-lactone + H2O <=> D-Gluconic acid (R01519, EC 3.1.1.17). Catalysed by gluconolactonase: A5892_00950.
D-Glucono-1,5-lactone <=> beta-D-Glucose. beta-D-Glucose + NAD+ <=> D-Glucono-1,5-lactone + NADH + H+ (R01520, EC 1.1.1.47). Catalysed by glucose 1-dehydrogenase: A5892_09500.
D-Glucono-1,5-lactone <=> beta-D-Glucose. beta-D-Glucose + NADP+ <=> D-Glucono-1,5-lactone + NADPH + H+ (R01521, EC 1.1.1.47). Catalysed by glucose 1-dehydrogenase: A5892_09500.
D-Glucono-1,5-lactone <=> D-Glucose. D-Glucose + Ubiquinone <=> D-Glucono-1,5-lactone + Ubiquinol (R06620, EC 1.1.5.2). Catalysed by quinoprotein glucose dehydrogenase: A5892_02500, A5892_07490, A5892_07495.
D-Gluconic acid <=> 6-Phospho-D-gluconate. ATP + D-Gluconic acid <=> ADP + 6-Phospho-D-gluconate (R01737, EC 2.7.1.12). Catalysed by gluconokinase: A5892_01170.
O-Phospho-L-serine <=> L-Cysteine. O-Phospho-L-serine + Hydrogen sulfide <=> L-Cysteine + Orthophosphate (R07274, EC 2.5.1.47). Catalysed by cysteine synthase: A5892_14905.
Thiamine <=> 5-(2-Hydroxyethyl)-4-methylthiazole + 4-Amino-5-hydroxymethyl-2-methylpyrimidine. Thiamine + H2O <=> 4-Amino-5-hydroxymethyl-2-methylpyrimidine + 5-(2-Hydroxyethyl)-4-methylthiazole + H+ (R02133, EC 3.5.99.2). Catalysed by thiaminase (transcriptional activator TenA): A5892_17100, A5892_17700.
4-Amino-5-aminomethyl-2-methylpyrimidine <=> 4-Amino-5-hydroxymethyl-2-methylpyrimidine. 4-Amino-5-aminomethyl-2-methylpyrimidine + H2O <=> 4-Amino-5-hydroxymethyl-2-methylpyrimidine + Ammonia (R09993, EC 3.5.99.2). Catalysed by thiaminase (transcriptional activator TenA): A5892_17100, A5892_17700.
Thymine <=> Thymidine. Thymidine + Orthophosphate <=> Thymine + 2-Deoxy-D-ribose 1-phosphate (R01570, EC 2.4.2.2). Catalysed by pyrimidine-nucleoside phosphorylase: deoA; purine/pyrimidine-nucleoside phosphorylase: A5892_05040.
dTTP <=> dTMP. dTTP + H2O <=> dTMP + Diphosphate (R11323, EC 3.6.1.9). Catalysed by nucleoside triphosphate diphosphatase: A5892_11375.
dTMP <=> Thymine. dTMP + H2O <=> Thymine + 2-Deoxy-D-ribose 1-phosphate (R12956, EC 3.2.2.10). Catalysed by pyrimidine/purine-5'-nucleotide nucleosidase: A5892_11585.
Thymidine <=> dTMP. dTMP + H2O <=> Thymidine + Orthophosphate (R01569, EC 3.1.3.5). Catalysed by 5'-nucleotidase: A5892_01225; 5'-nucleotidase: A5892_01700; 5'/3'-nucleotidase: A5892_02480, A5892_17005; 5'-nucleotidase / UDP-sugar diphosphatase: ushA.
7,8-Diaminononanoate <=> 8-Amino-7-(carboxyamino)nonanoate. 7,8-Diaminononanoate + CO2 <=> 8-Amino-7-(carboxyamino)nonanoate (R12933, EC 6.3.3.3). Catalysed by dethiobiotin synthetase: A5892_09980.
3-Hydroxypimeloyl-CoA <=> 3-Oxopimeloyl-CoA. 3-Hydroxypimeloyl-CoA + NAD+ <=> 3-Oxopimeloyl-CoA + NADH + H+ (R05305, EC 1.1.1.35). Catalysed by 3-hydroxyacyl-CoA dehydrogenase / enoyl-CoA hydratase / 3-hydroxybutyryl-CoA epimerase: A5892_05420; 3-hydroxyacyl-CoA dehydrogenase: A5892_18030.
3-Oxopimeloyl-CoA <=> Glutaryl-CoA. 3-Oxopimeloyl-CoA + CoA <=> Glutaryl-CoA + Acetyl-CoA (R05586, EC 2.3.1.16). Catalysed by acetyl-CoA acyltransferase: A5892_18035.
Biotin <=> Biotinyl-5'-AMP. ATP + Biotin <=> Diphosphate + Biotinyl-5'-AMP (R01074, EC 6.3.4.15). Catalysed by BirA family transcriptional regulator, biotin operon repressor / biotin---[acetyl-CoA-carboxylase] ligase: A5892_19580.
Biotinyl-5'-AMP <=> Holo-[carboxylase]. Biotinyl-5'-AMP + Apo-[carboxylase] <=> AMP + Holo-[carboxylase] (R05145, EC 6.3.4.15). Catalysed by BirA family transcriptional regulator, biotin operon repressor / biotin---[acetyl-CoA-carboxylase] ligase: A5892_19580.
(S)-Allantoin <=> (R)(-)-Allantoin (R03925, EC 5.1.99.3). Catalysed by allantoin racemase: A5892_11515.
Allantoate <=> (S)-Ureidoglycine. Allantoate + H2O <=> (S)-Ureidoglycine + Ammonia + CO2 (R02423, EC 3.5.3.9). Catalysed by allantoate deiminase: A5892_11445.
Urea <=> Urea-1-carboxylate. ATP + Urea + HCO3- <=> ADP + Orthophosphate + Urea-1-carboxylate (R00774, EC 6.3.4.6). Catalysed by urea/guanidine carboxylase: A5892_15570, A5892_18615.
Urea-1-carboxylate <=> CO2. Urea-1-carboxylate + H2O <=> 2 CO2 + 2 Ammonia (R00005, EC 3.5.1.54). Catalysed by allophanate hydrolase: A5892_18620.
HCO3- <=> CO2. HCO3- + H+ <=> CO2 + H2O (R10092, EC 4.2.1.1). Catalysed by carbonic anhydrase: A5892_12690; carbonic anhydrase: A5892_18460.
(S)-Ureidoglycolate <=> Oxalureate. (S)-Ureidoglycolate + NAD+ <=> Oxalureate + NADH + H+ (R02935, EC 1.1.1.350). Catalysed by ureidoglycolate dehydrogenase (NAD+): A5892_02585.
(S)-Ureidoglycolate <=> Oxalureate. (S)-Ureidoglycolate + NADP+ <=> Oxalureate + NADPH + H+ (R02936, EC 1.1.1.154). Catalysed by ureidoglycolate dehydrogenase (NAD+): A5892_02585.
(S)-Ureidoglycine <=> Glycine. (S)-Ureidoglycine + Glyoxylate <=> Glycine + Oxalureate (R10908, EC 2.6.1.112). Catalysed by (S)-ureidoglycine---glyoxylate transaminase: A5892_11440.
Maltose <=> D-Glucose. Maltose + H2O <=> 2 D-Glucose (R00028, EC 3.2.1.20). Catalysed by alpha-glucosidase: A5892_00840, A5892_00900.
Maltose <=> D-Glucose. Amylose + n D-Glucose <=> n Maltose (R05196, EC 2.4.1.25). Catalysed by 4-alpha-glucanotransferase: A5892_17540.
S-Adenosyl-L-homocysteine <=> S-Inosyl-L-homocysteine. S-Adenosyl-L-homocysteine + H2O <=> S-Inosyl-L-homocysteine + Ammonia (R00193, EC 3.5.4.28). Catalysed by 5-methylthioadenosine/S-adenosylhomocysteine deaminase: A5892_06345.
Tetrahydrobiopterin <=> 7,8-Dihydrobiopterin. Tetrahydrobiopterin + NADP+ <=> 7,8-Dihydrobiopterin + NADPH + H+ (R11765, EC 1.5.1.3). Catalysed by dihydrofolate reductase: A5892_16645.
O-Acetyl-L-serine <=> S-Sulfo-L-cysteine. O-Acetyl-L-serine + Thiosulfate <=> S-Sulfo-L-cysteine + Acetate (R03132, EC 2.5.1.144). Catalysed by S-sulfo-L-cysteine synthase (O-acetyl-L-serine-dependent): A5892_11360.
Naringenin <=> Naringenin 7-O-beta-D-glucoside. Naringenin 7-O-beta-D-glucoside + H2O <=> Naringenin + beta-D-Glucose (R13081, EC 3.2.1.21). Catalysed by beta-glucosidase: A5892_04460, A5892_16415, A5892_18580.
(S)-4-Hydroxymandelonitrile <=> Dhurrin. Dhurrin + H2O <=> (S)-4-Hydroxymandelonitrile + beta-D-Glucose (R10035, EC 3.2.1.21). Catalysed by beta-glucosidase: A5892_04460, A5892_16415, A5892_18580.
Reduced FMN <=> FMN. Reduced FMN + NADP+ <=> FMN + NADPH + H+ (R05706, EC 1.5.1.38). Catalysed by FMN reductase: A5892_17745.
Reduced FMN <=> Dimethylbenzimidazole. Reduced FMN + Oxygen <=> Dimethylbenzimidazole + D-Erythrose 4-phosphate + H2O (R09083, EC 1.13.11.79). Catalysed by 5,6-dimethylbenzimidazole synthase: A5892_11705.
Reduced FMN <=> Prenylated FMNH2. Dimethylallyl phosphate + Reduced FMN <=> Prenylated FMNH2 + Orthophosphate (R11225, EC 2.5.1.129). Catalysed by flavin prenyltransferase: A5892_09570.
S-(Hydroxymethyl)glutathione <=> S-Formylglutathione. S-(Hydroxymethyl)glutathione + NAD+ <=> S-Formylglutathione + NADH + H+ (R06983, EC 1.1.1.284). Catalysed by S-(hydroxymethyl)glutathione dehydrogenase / alcohol dehydrogenase: A5892_13335.
S-Formylglutathione <=> Formate. S-Formylglutathione + H2O <=> Formate + Glutathione (R00527, EC 3.1.2.12). Catalysed by S-formylglutathione hydrolase: A5892_14265.
Molybdoenzyme molybdenum cofactor <=> Guanylyl molybdenum cofactor. Molybdoenzyme molybdenum cofactor + GTP <=> Guanylyl molybdenum cofactor + Diphosphate (R11581, EC 2.7.7.77). Catalysed by molybdenum cofactor guanylyltransferase: A5892_09395.
Molybdoenzyme molybdenum cofactor <=> Cytidylyl molybdenum cofactor. Molybdoenzyme molybdenum cofactor + CTP <=> Cytidylyl molybdenum cofactor + Diphosphate (R11582, EC 2.7.7.76). Catalysed by molybdenum cofactor cytidylyltransferase: A5892_09580.
Ureidoacrylate <=> Aminoacrylate. Ureidoacrylate + H2O <=> Aminoacrylate + Carbamate (R09980, EC 3.5.1.110). Catalysed by ureidoacrylate peracid hydrolase: A5892_14195.
5-Oxoproline <=> L-Glutamate. ATP + 5-Oxoproline + 2 H2O <=> ADP + Orthophosphate + L-Glutamate (R00251, EC 3.5.2.9). Catalysed by 5-oxoprolinase (ATP-hydrolysing) subunit A: A5892_06290, A5892_06715, A5892_09535, A5892_09885, A5892_12435; 5-oxoprolinase (ATP-hydrolysing) subunit B: A5892_09890; 5-oxoprolinase (ATP-hydrolysing) subunit C: A5892_09550, A5892_09895, A5892_12425.
Propanoate <=> Propanoyl-CoA. ATP + Propanoate + CoA <=> AMP + Diphosphate + Propanoyl-CoA (R00925, EC 6.2.1.1). Catalysed by acetyl-CoA synthetase: A5892_16010.
Propanoate <=> Propanoyl phosphate. ATP + Propanoate <=> ADP + Propanoyl phosphate (R01353, EC 2.7.2.1). Catalysed by acetate kinase: A5892_05955.
D-Tagatose 6-phosphate <=> D-Tagatose 1,6-bisphosphate. D-Tagatose 6-phosphate + ATP <=> D-Tagatose 1,6-bisphosphate + ADP (R03236, EC 2.7.1.11). Catalysed by ATP-dependent phosphofructokinase / diphosphate-dependent phosphofructokinase: A5892_10675.
myo-Inositol 4-phosphate <=> myo-Inositol. myo-Inositol 4-phosphate + H2O <=> myo-Inositol + Orthophosphate (R01186, EC 3.1.3.25). Catalysed by myo-inositol-1(or 4)-monophosphatase: A5892_12905, A5892_17315.
Glycerone <=> Glycerol. Glycerol + NAD+ <=> Glycerone + NADH + H+ (R01034, EC 1.1.1.6). Catalysed by glycerol dehydrogenase: A5892_04160.
4-Aminobutyraldehyde <=> 4-Aminobutanoate. 4-Aminobutyraldehyde + NADP+ + H2O <=> 4-Aminobutanoate + NADPH + H+ (R01986, EC 1.2.1.3). Catalysed by aldehyde dehydrogenase (NAD+): A5892_01990, A5892_04860, A5892_18290.
4-Aminobutyraldehyde <=> 4-Aminobutanoate. 4-Aminobutyraldehyde + NAD+ + H2O <=> 4-Aminobutanoate + NADH + H+ (R02549, EC 1.2.1.3). Catalysed by aldehyde dehydrogenase (NAD+): A5892_01990, A5892_04860, A5892_18290.
3,4-Dihydroxymandelaldehyde <=> 3,4-Dihydroxyphenylethyleneglycol. 3,4-Dihydroxyphenylethyleneglycol + NAD+ <=> 3,4-Dihydroxymandelaldehyde + NADH + H+ (R04880, EC 1.1.1.1). Catalysed by S-(hydroxymethyl)glutathione dehydrogenase / alcohol dehydrogenase: A5892_13335; alcohol dehydrogenase, propanol-preferring: A5892_15505, A5892_16570.
Creatinine <=> N-Methylhydantoin. Creatinine + H2O <=> N-Methylhydantoin + Ammonia (R02922, EC 3.5.4.21). Catalysed by cytosine/creatinine deaminase: A5892_06365, A5892_19350; cytosine/creatinine deaminase: A5892_10015.
N-Methylhydantoin <=> N-Carbamoylsarcosine. ATP + N-Methylhydantoin + 2 H2O <=> ADP + Orthophosphate + N-Carbamoylsarcosine (R03187, EC 3.5.2.14). Catalysed by N-methylhydantoinase A: A5892_04345, A5892_12510; N-methylhydantoinase B: A5892_12505.
L-Glutamate 5-semialdehyde <=> L-Glutamate. L-Glutamate 5-semialdehyde + NAD+ + H2O <=> L-Glutamate + NADH + H+ (R00245, EC 1.2.1.88). Catalysed by RHH-type transcriptional regulator, proline utilization regulon repressor / proline dehydrogenase / delta 1-pyrroline-5-carboxylate dehydrogenase: putA.
3'-Phosphoadenylyl sulfate <=> Adenylyl sulfate. 3'-Phosphoadenylyl sulfate + H2O <=> Adenylyl sulfate + Orthophosphate (R00508, EC 3.1.3.7). Catalysed by 3'(2'), 5'-bisphosphate nucleotidase: A5892_09445.
D-Galactose <=> D-Galactono-1,4-lactone. D-Galactose + NAD+ <=> D-Galactono-1,4-lactone + NADH + H+ (R01094, EC 1.1.1.48). Catalysed by D-galactose 1-dehydrogenase: A5892_01460.
D-Galactose <=> D-Galactono-1,4-lactone. D-Galactose + NADP+ <=> D-Galactono-1,4-lactone + NADPH + H+ (R01097, EC 1.1.1.48). Catalysed by D-galactose 1-dehydrogenase: A5892_01460.
sn-Glycerol 3-phosphate <=> Glycerone phosphate. sn-Glycerol 3-phosphate + NAD+ <=> Glycerone phosphate + NADH + H+ (R00842, EC 1.1.1.94). Catalysed by glycerol-3-phosphate dehydrogenase (NAD(P)+): A5892_10090.
sn-Glycerol 3-phosphate <=> Glycerone phosphate. sn-Glycerol 3-phosphate + NADP+ <=> Glycerone phosphate + NADPH + H+ (R00844, EC 1.1.1.94). Catalysed by glycerol-3-phosphate dehydrogenase (NAD(P)+): A5892_10090.
